One subsystem of KBase model GCF_000009605.1, a genome-scale metabolic model of Buchnera aphidicola str. APS (Acyrthosiphon pisum): 18 reactions.
The model file names no subsystems; reactions are grouped by the subsystem or pathway that their identifiers have in BiGG, VMH, KEGG or MetaCyc, so a group may be only a fragment of its pathway.

1. phosphoenolpyruvate:D-arabinose-5-phosphate C-(1-carboxyvinyl)transferase (phosphate-hydrolysing, 2-carboxy-2-oxoethyl-forming), EC 2.5.1.55, 4.1.2.16
   H2O + Phosphoenolpyruvate + D-Arabinose5-phosphate → Phosphate + 3-Deoxy-D-manno-octulosonate8-phosphate  (cytosol)

2. 3-Deoxy-D-manno-octulosonate-8-phosphate 8-phosphohydrolase, EC 3.1.3.45
   H2O + 3-Deoxy-D-manno-octulosonate8-phosphate → Phosphate + KDO  (cytosol)

3. CTP:3-deoxy-D-manno-octulosonate cytidylyltransferase, EC 2.7.7.38
   CTP + KDO → PPi + H+ + CMP-KDO  (cytosol)

4. CMP-3-deoxy-D-manno-oct-2-ulosonate:lipid IVA 3-deoxy-D-manno-oct-2-ulosonate transferase, EC 2.4.99.12
   CMP-KDO + Lipid IV(A) → CMP + H+ + KDO-lipid IV(A)  (cytosol)

5. CMP-3-deoxy-D-manno-oct-2-ulosonate:(KDO)-lipid IVA 3-deoxy-D-manno-oct-2-ulosonate transferase, EC 2.4.99.13
   CMP-KDO + KDO-lipid IV(A) → CMP + H+ + kdo2-lipid iva  (cytosol)

6. Endotoxin Synthesis (lauroyl transferase), EC 2.3.1.-, 2.3.1.241
   kdo2-lipid iva + Dodecanoyl-ACP → Lauroyl-KDO2-lipid IV(A) + ACP  (cytosol)

7. Endotoxin Synthesis (myristoyl transferase), EC 2.3.1.-
   Lauroyl-KDO2-lipid IV(A) + Myristoyl-ACP → kdo2-lipid a + ACP  (cytosol)

8. (R)-3-Hydroxytetradecanoly-[acyl-carrier-protein]:UDP-N-acetyl-glucosamine 3-O-(3-hydroxytetradecanoyl)transferase, EC 2.3.1.129
   UDP-N-acetylglucosamine + H+ + HMA → UDP-3-O-(beta-hydroxymyristoyl)-N-acetylglucosamine + ACP  (cytosol)

9. UDP-3-O-[(3R)-3-hydroxymyristoyl]-N-acetylglucosamine amidohydrolase, EC 3.5.1.108
   H2O + UDP-3-O-(beta-hydroxymyristoyl)-N-acetylglucosamine → Acetate + UDP-3-O-(beta-hydroxymyristoyl)-D-glucosamine  (cytosol)

10. (3R)-3-hydroxymyristoyl-[acyl-carrier protein]:UDP-3-O-[(3R)-3-hydroxymyristoyl]-alpha-D-glucosamine N-acetyltransferase, EC 2.3.1.191
   UDP-3-O-(beta-hydroxymyristoyl)-D-glucosamine + HMA → UDP-2,3-bis(3-hydroxytetradecanoyl)glucosamine + ACP  (cytosol)

11. UDP-2,3-bis[(3R)-3-hydroxymyristoyl]-alpha-D-glucosamine 2,3-bis[(3R)-3-hydroxymyristoyl]-beta-D-glucosaminyl 1-phosphate phosphohydrolase, EC 3.6.1.54
   H2O + UDP-2,3-bis(3-hydroxytetradecanoyl)glucosamine → 2 H+ + UMP + Lipid X  (cytosol)

12. UDP-2,3-bis(3-hydroxytetradecanoyl)glucosamine:2,3-bis-(3-hydroxytetradecanoyl)-alpha-D-glucosaminyl-1-phosphate 2,3-bis(3-hydroxytetradecanoyl)-glucosaminyltransferase, EC 2.4.1.182
   UDP-2,3-bis(3-hydroxytetradecanoyl)glucosamine + Lipid X → UDP + Lipid A disaccharide  (cytosol)

13. ATP:2,3,2',3'-tetrakis(3-hydroxytetradecanoyl)-D-glucosaminyl-beta-D-1,6-glucosaminyl-alpha-phosphate 4-O'-phosphotransferase, EC 2.7.1.130
   ATP + Lipid A disaccharide → ADP + H+ + Lipid IV(A)  (cytosol)

14. D-glycero-beta-D-manno-heptose-7-phosphate aldose-ketose-isomerase, EC 5.3.1.28
   Sedoheptulose7-phosphate → D-Glycero-D-manno-heptose7-phosphate  (cytosol)

15. ATP:D-glycero-beta-D-manno-heptose 7-phosphate 1-phosphotransferase, EC 2.7.1.167
   ATP + D-Glycero-D-manno-heptose7-phosphate → ADP + H+ + D-Glycero-D-manno-heptose1-7-bisphosphate  (cytosol)

16. D-glycero-beta-D-manno-heptose 1,7-bisphosphate 7-phosphohydrolase, EC 3.1.3.82
   H2O + D-Glycero-D-manno-heptose1-7-bisphosphate → Phosphate + D-Glycero-D-manno-heptose1-phosphate  (cytosol)

17. ATP:D-glycero-beta-D-manno-heptose 1-phosphate adenylyltransferase, EC 2.7.7.70
   ATP + D-Glycero-D-manno-heptose1-phosphate → PPi + ADP-D-glycero-D-manno-heptose  (cytosol)

18. ADP-D-glycero-D-manno-heptose 6-epimerase, EC 5.1.3.20
   ADP-D-glycero-D-manno-heptose → ADP-L-glycero-D-manno-heptose  (cytosol)

Subsystem: Lipopolysaccharide biosynthesis